Puniya2021 - Naive CD4+ T cell metabolic model (tkn-tub/bioelectrodynamics): Glycosphingolipid metabolism
Organism: Homo sapiens
10 reactions and 5 genes.

- D-Galactosyl-N-Acylsphingosine + H2O → N-Acylsphingosine + D-Glucose in the lysosome. Galactosylceramidase (EC 3.2.1.46), encoded by GALC.
- Globoside + H2O → N-Acetyl-D-Galactosamine + Trihexosyl Ceramide in the cytoplasm. Beta-N-Acetylhexosaminidase (EC 3.2.1.52), encoded by HEXB or HEXD or HEXA.
- H2O + Trihexosyl Ceramide → D-Galactose + Galactosyl Glucosyl Ceramide in the cytoplasm. Alpha-Galactosidase (EC 3.2.1.22), encoded by GLA.
- Globoside + H2O → N-Acetyl-D-Galactosamine + Trihexosyl Ceramide in the lysosome. Beta-N-Acetylhexosaminidase (EC 3.2.1.52), encoded by HEXB or HEXD or HEXA.
- Sphingosine + Uridine-5'-Diphosphate-D-Galactose ⇌ Psychosine + H+ + Uridine Diphosphate in the cytoplasm. UDP-Alpha-D-Galactose:Sphingosine 1-Beta-Galactosyltransferase (EC 2.4.1.23), no gene assigned.
- Dihydroceramide + H+ + NADPH + Oxygen → N-Acylsphingosine + 2 H2O + NADP+ in the cytoplasm. Re2675C2 (EC 2.7.1.91), no gene assigned. taken from adipocyte model
- N-Acylsphingosine + Uridine-5'-Diphosphate-D-Galactose → D-Galactosyl-N-Acylsphingosine + H+ + Uridine Diphosphate in the cytoplasm. N-Acylsphingosine Galactosyltransferase (EC 2.4.1.47), no gene assigned.
- D-Galactosyl-N-Acylsphingosine + Uridine-5'-Diphosphate-D-Galactose → Digalactosylceramide + H+ + Uridine Diphosphate in the cytoplasm. RE2666, no gene assigned. PMID 7930586.
- N-Acylsphingosine + Uridine-5'-Diphosphate-D-Galactose → D-Galactosyl-N-Acylsphingosine + H+ + Uridine Diphosphate in the nucleus. N-Acylsphingosine Galactosyltransferase (EC 2.4.1.47), no gene assigned. IT - fixed proton
- Psychosine + H2O → D-Galactose + Sphingosine in the lysosome. Galactosylceramidase (EC 3.2.1.46), encoded by GALC. PMID 8281145.

Genes: GALC, GLA, HEXB, HEXD, HEXA